Lipopolysaccharide biosynthesis in Leptothrix cholodnii SP-6
Subsystem of KBase model GCF_000019785.1, a genome-scale metabolic model of Leptothrix cholodnii SP-6. It holds 18 reactions and 12 genes.
The model file names no subsystems; reactions are grouped by the subsystem or pathway that their identifiers have in BiGG, VMH, KEGG or MetaCyc, so a group may be only a fragment of its pathway.

1. phosphoenolpyruvate:D-arabinose-5-phosphate C-(1-carboxyvinyl)transferase (phosphate-hydrolysing, 2-carboxy-2-oxoethyl-forming), EC 2.5.1.55, 4.1.2.16
   H2O + Phosphoenolpyruvate + D-Arabinose5-phosphate -> Phosphate + 3-Deoxy-D-manno-octulosonate8-phosphate  (cytosol)
   Genes: LCHO_RS05870

2. 3-Deoxy-D-manno-octulosonate-8-phosphate 8-phosphohydrolase, EC 3.1.3.45
   H2O + 3-Deoxy-D-manno-octulosonate8-phosphate -> Phosphate + KDO  (cytosol)
   Genes: LCHO_RS00915

3. CTP:3-deoxy-D-manno-octulosonate cytidylyltransferase, EC 2.7.7.38
   CTP + KDO -> PPi + H+ + CMP-KDO  (cytosol)
   Genes: LCHO_RS12795

4. CMP-3-deoxy-D-manno-oct-2-ulosonate:lipid IVA 3-deoxy-D-manno-oct-2-ulosonate transferase, EC 2.4.99.12
   CMP-KDO + Lipid IV(A) -> CMP + H+ + KDO-lipid IV(A)  (cytosol)

5. CMP-3-deoxy-D-manno-oct-2-ulosonate:(KDO)-lipid IVA 3-deoxy-D-manno-oct-2-ulosonate transferase, EC 2.4.99.13
   CMP-KDO + KDO-lipid IV(A) -> CMP + H+ + kdo2-lipid iva  (cytosol)

6. Endotoxin Synthesis (lauroyl transferase), EC 2.3.1.-, 2.3.1.241
   kdo2-lipid iva + Dodecanoyl-ACP -> Lauroyl-KDO2-lipid IV(A) + ACP  (cytosol)
   Genes: LCHO_RS00640 and LCHO_RS00635

7. Endotoxin Synthesis (myristoyl transferase), EC 2.3.1.-
   Lauroyl-KDO2-lipid IV(A) + Myristoyl-ACP -> kdo2-lipid a + ACP  (cytosol)

8. (R)-3-Hydroxytetradecanoly-[acyl-carrier-protein]:UDP-N-acetyl-glucosamine 3-O-(3-hydroxytetradecanoyl)transferase, EC 2.3.1.129
   UDP-N-acetylglucosamine + H+ + HMA -> UDP-3-O-(beta-hydroxymyristoyl)-N-acetylglucosamine + ACP  (cytosol)
   Genes: LCHO_RS14200

9. UDP-3-O-[(3R)-3-hydroxymyristoyl]-N-acetylglucosamine amidohydrolase, EC 3.5.1.108
   H2O + UDP-3-O-(beta-hydroxymyristoyl)-N-acetylglucosamine <-> Acetate + UDP-3-O-(beta-hydroxymyristoyl)-D-glucosamine  (cytosol)
   Genes: LCHO_RS02660

10. (3R)-3-hydroxymyristoyl-[acyl-carrier protein]:UDP-3-O-[(3R)-3-hydroxymyristoyl]-alpha-D-glucosamine N-acetyltransferase, EC 2.3.1.191
   UDP-3-O-(beta-hydroxymyristoyl)-D-glucosamine + HMA -> UDP-2,3-bis(3-hydroxytetradecanoyl)glucosamine + ACP  (cytosol)
   Genes: LCHO_RS14210

11. UDP-2,3-bis(3-hydroxytetradecanoyl)glucosamine:2,3-bis-(3-hydroxytetradecanoyl)-alpha-D-glucosaminyl-1-phosphate 2,3-bis(3-hydroxytetradecanoyl)-glucosaminyltransferase, EC 2.4.1.182
   UDP-2,3-bis(3-hydroxytetradecanoyl)glucosamine + Lipid X <-> UDP + Lipid A disaccharide  (cytosol)
   Genes: LCHO_RS14195

12. ATP:2,3,2',3'-tetrakis(3-hydroxytetradecanoyl)-D-glucosaminyl-beta-D-1,6-glucosaminyl-alpha-phosphate 4-O'-phosphotransferase, EC 2.7.1.130
   ATP + Lipid A disaccharide <-> ADP + H+ + Lipid IV(A)  (cytosol)
   Genes: LCHO_RS12785

13. UDP-2,3-bis[(3R)-3-hydroxymyristoyl]-alpha-D-glucosamine 2,3-bis[(3R)-3-hydroxymyristoyl]-beta-D-glucosaminyl 1-phosphate phosphohydrolase, EC 3.6.1.54
   H2O + UDP-2,3-bis(3-hydroxytetradecanoyl)glucosamine -> 2 H+ + UMP + Lipid X  (cytosol)
   Genes: LCHO_RS08305

14. D-glycero-beta-D-manno-heptose-7-phosphate aldose-ketose-isomerase, EC 5.3.1.28
   Sedoheptulose7-phosphate -> D-Glycero-D-manno-heptose7-phosphate  (cytosol)

15. ATP:D-glycero-beta-D-manno-heptose 7-phosphate 1-phosphotransferase, EC 2.7.1.167
   ATP + D-Glycero-D-manno-heptose7-phosphate -> ADP + H+ + D-Glycero-D-manno-heptose1-7-bisphosphate  (cytosol)

16. D-glycero-beta-D-manno-heptose 1,7-bisphosphate 7-phosphohydrolase, EC 3.1.3.82
   H2O + D-Glycero-D-manno-heptose1-7-bisphosphate -> Phosphate + D-Glycero-D-manno-heptose1-phosphate  (cytosol)
   Genes: LCHO_RS01070

17. ATP:D-glycero-beta-D-manno-heptose 1-phosphate adenylyltransferase, EC 2.7.7.70
   ATP + D-Glycero-D-manno-heptose1-phosphate -> PPi + ADP-D-glycero-D-manno-heptose  (cytosol)

18. ADP-D-glycero-D-manno-heptose 6-epimerase, EC 5.1.3.20
   ADP-D-glycero-D-manno-heptose -> ADP-L-glycero-D-manno-heptose  (cytosol)

Genes: LCHO_RS12785, LCHO_RS05870, LCHO_RS00915, LCHO_RS01070, LCHO_RS14195, LCHO_RS14210, LCHO_RS02660, LCHO_RS12795, LCHO_RS00640, LCHO_RS00635, LCHO_RS14200, LCHO_RS08305